Trypanosoma cruzi Dm28c_GCA_003177105.1.seed (wupeng1998/PEAR): Fructose and mannose metabolism
Organism: Trypanosoma cruzi Dm28c
6 reactions and 5 genes.
The model file names no subsystems; reactions are grouped by the subsystem or pathway that their identifiers have in BiGG, VMH, KEGG or MetaCyc, so a group may be only a fragment of its pathway.

- ATP + D-Mannose => ADP + H+ + D-mannose-6-phosphate in the cytosol. ATP:D-mannose 6-phosphotransferase (EC 2.7.1.1, 2.7.1.7), encoded by PWU89574.1.
- D-mannose-6-phosphate <=> D-Mannose1-phosphate in the cytosol. D-Mannose 6-phosphate 1,6-phosphomutase (EC 5.4.2.8), encoded by PWU87978.1.
- GTP + D-Mannose1-phosphate => PPi + GDP-mannose in the cytosol. GTP:alpha-D-mannose-1-phosphate guanylyltransferase (EC 2.7.7.13), encoded by PWU85664.1.
- GDP-mannose => H2O + GDP-4-dehydro-D-rhamnose in the cytosol. GDP-mannose 4,6-hydro-lyase (GDP-4-dehydro-6-deoxy-D-mannose-forming) (EC 4.2.1.47), encoded by PWV01359.1 or PWV01362.1.
- GDP + D-Mannose1-phosphate => Phosphate + GDP-mannose in the cytosol. GDP:D-mannose-1-phosphate guanylyltransferase (EC 2.7.7.22), encoded by PWU85664.1.
- D-mannose-6-phosphate => 6-O-phosphonato-beta-D-fructofuranose in the cytosol. D-mannose-6-phosphate aldose-ketose-isomerase (EC 5.3.1.8), no gene assigned.

Genes: PWV01359.1, PWV01362.1, PWU85664.1, PWU89574.1, PWU87978.1